Model Exported from COBRA Toolbox (emilpaulitz/PCM): Reactions with no subsystem
Organism: Arabidopsis thaliana
71 reactions and 66 genes.

reaction | equation | compartment | EC | gene rule | PMID
glutathione:NAD+ oxidoreductase | NAD+ + 2 Glutathione <=> NADH + H+, proton + Glutathione disulfide | chloroplast | 1.8.1.7 | Lj5g3v1015430.1 | -
GTP:pyruvate 2-O-phosphotransferase | Guanosine diphosphate + Phosphoenolpyruvate + H+, proton => Pyruvate + Guanosine triphosphate | chloroplast | 2.7.1.40 | (PKp3 [At1g32440] and Lj5g3v1207980.1) or (Lj5g3v1207980.1 and Lj0g3v0268789.1) | -
pyruvate:[dihydrolipoyllysine-residue acetyltransferase]-lipoyllysine 2-oxidoreductase (decarboxylating, acceptor-acetylating) | Pyruvate + H+, proton + (R)-N6-lipoyl-L-lysyl-[protein] => CO2, carbon dioxide + (R)-N6-(S8-acetyldihydrolipoyl)-L-lysine residue | chloroplast | 1.2.4.1 | Lj2g3v1365830.1 or Lj3g3v2517580.1 or Lj4g3v2468350.1 or Lj4g3v2468350.2 or Lj6g3v1946290.1 | -
formate:NADP+ oxidoreductase | NADP+ + Formate <=> NADPH + CO2, carbon dioxide | chloroplast | 1.17.1.10 | GRMZM2G085078_T01.CDS or GRMZM2G085078_T02.CDS | -
2-Acetolactate pyruvate-lyase (carboxylating) | ThPP, Thiamine pyrophosphate + 2-Acetolactate <=> Pyruvate + 2-(alpha-Hydroxyethyl)thiamine diphosphate | chloroplast | 2.2.1.6 | Lj1g3v1513620.1 or Lj6g3v2043240.1 | -
D-alanine:2-oxoglutarate aminotransferase | alpha-Ketoglutarate, 2-Oxoglutarate + H+, proton + D-Alanine <=> Pyruvate + D-Glutamate | chloroplast | 2.6.1.21 | ADCL [At5g57850] | -
glutamate racemase | Glutamate + H+, proton <=> D-Glutamate | chloroplast | 5.1.1.3 | A0A9Q0BYR0 | -
(S)-2-Aceto-2-hydroxybutanoate pyruvate-lyase (carboxylating) | H+, proton + 2-Oxobutanoate + 2-(alpha-Hydroxyethyl)thiamine diphosphate <=> ThPP, Thiamine pyrophosphate + (S)-2-Aceto-2-hydroxybutanoate | chloroplast | 2.2.1.6 | Lj1g3v1513620.1 or Lj6g3v2043240.1 | -
CTP:pyruvate 2-O-phosphotransferase | Phosphoenolpyruvate + H+, proton + CDP => Pyruvate + Cytidine triphosphate | chloroplast | 2.7.1.40 | (PKp3 [At1g32440] and Lj5g3v1207980.1) or (Lj5g3v1207980.1 and Lj0g3v0268789.1) | -
CTP:D-fructose-6-phosphate 1-phosphotransferase | Cytidine triphosphate + H+, proton + D-Fructose 6-phosphate => CDP + Fructose 1,6-bisphosphate | chloroplast | 2.7.1.11 | Lj0g3v0258989.1 or Lj2g3v1453880.1 | -
UTP:pyruvate 2-O-phosphotransferase | Uridine diphosphate + Phosphoenolpyruvate + H+, proton => Pyruvate + Uridine triphosphate | chloroplast | 2.7.1.40 | (PKp3 [At1g32440] and Lj5g3v1207980.1) or (Lj5g3v1207980.1 and Lj0g3v0268789.1) | -
UTP:D-fructose-6-phosphate 1-phosphotransferase | Uridine triphosphate + H+, proton + D-Fructose 6-phosphate => Uridine diphosphate + Fructose 1,6-bisphosphate | chloroplast | 2.7.1.11 | Lj0g3v0258989.1 or Lj2g3v1453880.1 | -
ITP:pyruvate 2-O-phosphotransferase | Phosphoenolpyruvate + 2 H+, proton + IDP => Pyruvate + ITP | chloroplast | 2.7.1.40 | (PKp3 [At1g32440] and Lj5g3v1207980.1) or (Lj5g3v1207980.1 and Lj0g3v0268789.1) | -
ITP:D-fructose-6-phosphate 1-phosphotransferase | ITP + D-Fructose 6-phosphate => IDP + Fructose 1,6-bisphosphate | chloroplast | 2.7.1.11 | Lj0g3v0258989.1 or Lj2g3v1453880.1 | -
dATP:pyruvate 2-O-phosphotransferase | Phosphoenolpyruvate + H+, proton + dADP => Pyruvate + dATP | chloroplast | 2.7.1.40 | (PKp3 [At1g32440] and Lj5g3v1207980.1) or (Lj5g3v1207980.1 and Lj0g3v0268789.1) | -
5,10-Methenyltetrahydrofolate 5-hydrolase (decyclizing) | H2O, water + 5,10-Methenyltetrahydrofolate <=> H+, proton + 10-Formyltetrahydrofolate | chloroplast | 3.5.4.9 | Lj1g3v2627550.1 | -
beta-D-Glucose 6-phosphate ketol-isomerase | 2 H+, proton + beta-D-glucose 6-phosphate <=> D-Fructose 6-phosphate | chloroplast | 5.3.1.9 | Lj0g3v0299609.1 or Lj1g3v1582530.1 | -
L-glutamate:ferredoxin oxidoreductase (deaminating) | Ammonia + alpha-Ketoglutarate, 2-Oxoglutarate + 2 H+, proton + 2 Reduced ferredoxin => H2O, water + Glutamate + 2 Oxidized ferredoxin | chloroplast | 1.4.7.1 | Lj0g3v0129059.1 or Lj1g3v4154900.1 or Lj1g3v4154900.2 | -
adenosine-3',5'-bisphosphate 3'-phosphohydrolase | H2O, water + Adenosine 3',5'-bisphosphate => Orthophosphate + Adenosine 5-monophosphate | chloroplast | 3.1.3.7, 3.1.3.97 | - | -
AMP,sulfite:thioredoxin-disulfide oxidoreductase (adenosine-5'-phosphosulfate-forming) | Adenosine 5-monophosphate + 2 H+, proton + Sulfite + Thioredoxin disulfide => Adenosine 5-phosphosulfate + Thioredoxin | chloroplast | 1.8.4.10 | A0A1S3AZP0 | -
O3-acetyl-L-serine:thiosulfate 2-amino-2-carboxyethyltransferase (reducing, L-cysteine-forming); | O-Acetyl-L-serine + Thiosulfate + Thioredoxin <=> Acetate + 2 H+, proton + Sulfite + Cysteine + Thioredoxin disulfide | chloroplast | 2.5.1.47 | OASB [At2g43750] | -
ATP:HCO3- phosphotransferase | Adenosine 5-triphosphate + 2 H+, proton + Bicarbonate => Adenosine 5-diphosphate + Carboxyphosphate | chloroplast | 6.3.5.5 | Lj0g3v0077959.1 or Lj1g3v1276960.2 | -
ADP-glucose:D-fructose 2-alpha-D-glucosyltransferase | Adenosine 5-diphosphate + H+, proton + Sucrose <=> ADP-Glucose + D-Fructose | chloroplast | 2.4.1.13 | SUS2 [At5g49190] | -
ADP:D-ribose-5-phosphate adenylyltransferase | Adenosine 5-diphosphate + 3 H+, proton + D-Ribose 5-phosphate => Orthophosphate + ADP-ribose | chloroplast | 2.7.7.35 | unknown gene | -
R10949 | Ammonia + Carboxyphosphate => Orthophosphate + 3 H+, proton + Carbamate | chloroplast | 6.3.5.5 | Lj0g3v0077959.1 or Lj1g3v1276960.2 | -
adomet-dependent methyltransferase | S-Adenosylmethionine + Tetrahydropteroyltri-L-glutamate <=> Adenosylhomocysteine + H+, proton + 5-Methyltetrahydropteroyltri-L-glutamate | chloroplast | 2.1.1.- | - | -
dGTP:pyruvate 2-O-phosphotransferase | Phosphoenolpyruvate + 2 H+, proton + dGDP => Pyruvate + dGTP | chloroplast | 2.7.1.40 | (PKp3 [At1g32440] and PKP-ALPHA [At3g22960]) or (PKP-ALPHA [At3g22960] and PKP-BETA1 [At5g52920]) | -
ATP:adenylylsulfate 3'-phosphotransferase | Adenosine 5-triphosphate + H+, proton + Adenylyl selenate => Adenosine 5-diphosphate + 3'-Phosphoadenylyl selenate | chloroplast | 2.7.1.25 | APK [At2g14750] or APK4 [At5g67520] or AKN2 [At4g39940] | -
rxn11637 | NADPH + 3'-Phosphoadenylyl selenate => NADP+ + 5 H+, proton + Selenite + Adenosine 3',5'-bisphosphate | chloroplast | - | unknown gene | -
NADPH:oxidized-thioredoxin oxidoreductase | NADPH + H+, proton + Thioredoxin disulfide => NADP+ + Thioredoxin | chloroplast | 1.8.1.9 | NTRC [At2g41680] | -
R12690 | [Protein]-S-sulfanyl-L-cysteine + Thioredoxin => H+, proton + Hydrosulfide + [Protein]-L-cysteine + Thioredoxin disulfide | chloroplast | 2.8.1.2 | - | -
R11227 | O2, oxygen + 2 H+, proton + 2 Reduced ferredoxin + Pheophorbide a => H2O, water + 2 Oxidized ferredoxin + Epoxypheophorbide a | chloroplast | 1.14.15.17 | ACD1 [At3g44880] | -
L-histidinol:NAD+ oxidoreductase | H2O, water + 2 NAD+ + L-histidinol => 2 NADH + 2 H+, proton + L-Histidine | chloroplast | 1.1.1.23 | HDH [At5g63890] | -
ferredoxin:thioredoxin disulfide oxidoreductase | 2 H+, proton + 2 Reduced ferredoxin + Thioredoxin disulfide => 2 Oxidized ferredoxin + Thioredoxin | chloroplast | 1.8.7.2 | AT2G04700 [At2g04700] | -
magnesium-protoporphyrin-IX 13-monomethyl ester,NADPH:oxygen oxidoreductase (hydroxylating) | 3 NADPH + 3 O2, oxygen + 2 H+, proton + Magnesium protoporphyrin monomethyl ester => 5 H2O, water + 3 NADP+ + Divinylprotochlorophyllide | chloroplast | 1.14.13.81 | CRD1 [At3g56940] | -
rxn03005 | H2O, water + 5,10-Methenyltetrahydrofolate + 5-phosphoribosylglycineamide => 2 H+, proton + 5,6,7,8-Tetrahydrofolate + 5-phosphoribosyl-formylglycinamide | chloroplast | 2.1.2.2 | AT1G31220 [At1g31220] | -
NADH:quinone oxidoreductase | NADH + H+, proton + Quinone => NAD+ + Hydroquinone | chloroplast | 1.6.5.2, 1.6.5.9 | - | -
Alternative NAD(P)H-ubiquinone oxidoreductase | O2, oxygen + 2 Hydroquinone => 2 H2O, water + 2 Quinone | chloroplast | - | IM [At4g22260] | -
sucrose alpha-glucohydrolase | H2O, water + Sucrose => alpha-D-Glucose + D-Fructose | chloroplast | 3.2.1.20, 3.2.1.26, 3.2.1.48 | INV-E [At5g22510] | -
cyanoglycoside glucohydrolase | H2O, water + Cyanoglycoside => Glucose + Cyanohydrin | chloroplast | 3.2.1.21 | Q41761 or P49235 | -
UDPglucose:(S)-4-hydroxymandelonitrile beta-D-glucosyltransferase | UDP-Glucose + Cyanohydrin => Uridine diphosphate + H+, proton + Cyanoglycoside | chloroplast | 2.4.1.178, 2.4.1.63, 2.4.1.85 | - | -
NADPH:quinone oxidoreductase | NADPH + H+, proton + Quinone => NADP+ + Hydroquinone | chloroplast | 1.6.5.10, 1.6.5.2 | - | -
dimethylallyl-diphosphate:isopentenyl-diphosphate dimethylallylcistransferase | 3 H+, proton + [PR0101] Isopentenyl_diphosphate + Dimethylallyl_diphosphate => Diphosphate, Pyrophosphate + Neryl diphosphate | chloroplast | 2.5.1.142, 2.5.1.28, 2.5.1.92 | C1K5M2 | -
rxn12008 | Diphosphate, Pyrophosphate + all-trans-Octaprenyl diphosphate => [PR0101] Isopentenyl_diphosphate + all-trans-Heptaprenyl diphosphate | chloroplast | 2.5.1.- | GGPS1 [At4g36810] or SPS1 [At1g78510] or AT3G14530 [At3g14530] or AT2G18620 [At2g18620] or AT3G29430 [At3g29430] or GGPS3 [At3g14550] or TH1 [At1g22940] or AT3G14510 [At3g14510] or AT3G32040 [At3g32040] | -
(E)-octaprenyl-diphosphate:isopentenyl-diphosphate octaprenyltranstransferase | [PR0101] Isopentenyl_diphosphate + all-trans-Octaprenyl diphosphate => Diphosphate, Pyrophosphate + all-trans-Nonaprenyl diphosphate | chloroplast | 2.5.1.- | GGPS1 [At4g36810] or SPS1 [At1g78510] or AT3G14530 [At3g14530] or AT2G18620 [At2g18620] or AT3G29430 [At3g29430] or GGPS3 [At3g14550] or TH1 [At1g22940] or AT3G14510 [At3g14510] or AT3G32040 [At3g32040] | -
R12638 | [PR0101] Isopentenyl_diphosphate + Neryl diphosphate <=> Diphosphate, Pyrophosphate + 2-cis,6-cis-Farnesyl diphosphate | chloroplast | 2.5.1.142, 2.5.1.92 | K7WQ45 | -
R12639 | [PR0101] Isopentenyl_diphosphate + 2-cis,6-cis-Farnesyl diphosphate <=> Diphosphate, Pyrophosphate + Nerylneryl diphosphate | chloroplast | 2.5.1.142 | K7WQ45 | -
PPTT | [PR0101] Isopentenyl_diphosphate + all-trans-Pentaprenyl diphosphate => Diphosphate, Pyrophosphate + all-trans-Hexaprenyl diphosphate | chloroplast | 2.5.1.- | GGPS1 [At4g36810] or SPS1 [At1g78510] or AT3G14530 [At3g14530] or AT2G18620 [At2g18620] or AT3G29430 [At3g29430] or GGPS3 [At3g14550] or TH1 [At1g22940] or AT3G14510 [At3g14510] or AT3G32040 [At3g32040] | -
trans-hexaprenyltranstransferase | [PR0101] Isopentenyl_diphosphate + all-trans-Hexaprenyl diphosphate => Diphosphate, Pyrophosphate + all-trans-Heptaprenyl diphosphate | chloroplast | 2.5.1.- | GGPS1 [At4g36810] or SPS1 [At1g78510] or AT3G14530 [At3g14530] or AT2G18620 [At2g18620] or AT3G29430 [At3g29430] or GGPS3 [At3g14550] or TH1 [At1g22940] or AT3G14510 [At3g14510] or AT3G32040 [At3g32040] | -
(E)-heptaprenyl-diphosphate:isopentenyl-diphosphate heptaprenyltranstransferase | [PR0101] Isopentenyl_diphosphate + all-trans-Heptaprenyl diphosphate => Diphosphate, Pyrophosphate + all-trans-Octaprenyl diphosphate | chloroplast | - | GGPS1 [At4g36810] or SPS1 [At1g78510] or AT3G14530 [At3g14530] or AT2G18620 [At2g18620] or AT3G29430 [At3g29430] or GGPS3 [At3g14550] or TH1 [At1g22940] or AT3G14510 [At3g14510] or AT3G32040 [At3g32040] | -
L-glutamine:phenylpyruvate aminotransferase | Glutamine + H+, proton + Phenylpyruvate <=> Phenylalanine + 2-Oxoglutaramate | chloroplast | 2.6.1.64 | unknown gene | -
FADH2:NAD+ oxidoreductase | NAD+ + FADH2 <=> NADH + H+, proton + FAD; Flavin adenine dinucleotide | chloroplast | 1.5.1.36, 1.5.1.37, 1.5.1.45 | unknown gene | -
spontaneous NADH damaging; MNXR117736 | H2O, water + NADH + 2 H+, proton => (6S)-6beta-Hydroxy-1,4,5,6-tetrahydronicotinamide-adenine dinucleotide | chloroplast | - | - | -
guanosine 3'-diphosphate 5'-triphosphate 5'-phosphohydrolase | H2O, water + Guanosine 3'-diphosphate 5'-triphosphate <=> Orthophosphate + H+, proton + Guanosine 3',5'-bis(diphosphate) | chloroplast | 3.6.1.11, 3.6.1.40 | - | -
D-alanine:oxygen oxidoreductase (deaminating) | H2O, water + O2, oxygen + D-Alanine => Ammonia + Pyruvate + Hydrogen peroxide | chloroplast | 1.4.3.19, 1.4.3.3 | GRMZM2G025977_T02.CDS or GRMZM2G025977_T03.CDS or GRMZM2G025977_T01.CDS | -
spontaneous NADPH damaging; MNXR159750 | H2O, water + NADPH => (6S)-6beta-Hydroxy-1,4,5,6-tetrahydronicotinamide-adenine dinucleotide phosphate | chloroplast | - | - | -
L-cysteine:sulfur-acceptor sulfurtransferase | Cysteine + [Protein]-L-cysteine <=> L-Alanine + [Protein]-S-sulfanyl-L-cysteine | chloroplast | 2.8.1.7 | Lj6g3v1692380.1 | -
[enzyme]-S-sulfanylcysteine:sulfur-acceptor sulfurtransferase | [Protein]-L-cysteine + [Enzyme]-S-sulfanylcysteine <=> [Enzyme]-cysteine + [Protein]-S-sulfanyl-L-cysteine | chloroplast | 2.8.1.7 | Lj6g3v1692380.1 | -
R12689 | Mercaptopyruvate + [Protein]-L-cysteine => Pyruvate + H+, proton + [Protein]-S-sulfanyl-L-cysteine | chloroplast | 2.8.1.2 | - | -
5,10-methylenetetrahydrofolate:NADP+ oxidoreductase | NADP+ + 5,10-Methylenetetrahydrofolate <=> NADPH + 5,10-Methenyltetrahydrofolate | chloroplast | 1.5.1.5 | Lj1g3v2627550.1 | -
ATP:Sedoheptulose 7-phosphate 1-phosphotransferase | Adenosine 5-triphosphate + Sedoheptulose 7-phosphate => Adenosine 5-diphosphate + H+, proton + Sedoheptulose 1,7-bisphosphate | chloroplast | 2.7.1.11 | Lj0g3v0258989.1 or Lj2g3v1453880.1 | -
dihydrosanguinarine:NAD+ oxidoreductase | NAD+ + Dihydrosanguinarine <=> NADH + Sanguinarine | chloroplast | 1.3.1.107 | Lj1g3v3444140.1 | -
dihydrosanguinarine:NADP+ oxidoreductase | NADP+ + Dihydrosanguinarine <=> NADPH + Sanguinarine | chloroplast | 1.3.1.107 | Lj1g3v3444140.1 | -
dihydrochelirubine:NAD+ oxidoreductase | NAD+ + Dihydrochelirubine <=> NADH + Chelirubine | chloroplast | 1.3.1.107 | Lj1g3v3444140.1 | -
dihydrochelirubine:NADP+ oxidoreductase | NADP+ + Dihydrochelirubine <=> NADPH + Chelirubine | chloroplast | 1.3.1.107 | Lj1g3v3444140.1 | -
geranylgeranyl-diphosphate:geranylgeranyl-diphosphate geranylgeranyltransferase | 2 Geranylgeranyl_diphosphate => 2 Diphosphate, Pyrophosphate + all-trans-Phytoene | chloroplast | 2.5.1.32 | PSY [At5g17230] | -
violaxanthin:ascorbate oxidoreductase | 2 Ascorbate + Violaxanthin => 2 H2O, water + 2 Dehydroascorbate + Zeaxanthin | chloroplast | 1.23.5.1 | NPQ1 [At1g08550] | -
Fe2+:NAD+ oxidoreductase; | NADH + 2 Fe3+ => NAD+ + H+, proton + 2 Fe2+ | chloroplast | 1.16.1.7 | FRO7 [At5g49740] | -
R07510 | 15-cis-Phytoene + 2 Plastoquinone-9 => 9,9'-dicis-zeta-Carotene + 2 Plastoquinol-9 | chloroplast | 1.14.99.- | NCED4 [At4g19170] or CCD1 [At3g63520] | -
valine:(S)-3-methyl-2-oxopentanoate aminotransferase | L-Valine + (S)-3-Methyl-2-oxopentanoic acid => H+, proton + 3-Methyl-2-oxobutanoate + L-Isoleucine | chloroplast | 2.6.1.32 | unknown gene | -
2-acetolactate methylmutase | 2-Acetolactate => 3-Hydroxy-3-methyl-2-oxobutanoic acid | chloroplast | 5.4.99.3 | GRMZM2G004382_T02.CDS or GRMZM2G004382_T01.CDS | -